# De Novo Triacylglycerol Biosynthesis TG(20:0/12:0/17:0) (SMP0101003, PW102043)

Organism: Mus musculus
Category: Metabolic

## Description
A triglyceride (TG, triacylglycerol, TAG, or triacylglyceride) is an ester derived from glycerol and three fatty acids. Triglycerides are the main constituents of body fat in humans and other animals, as well as vegetable fat. They are also present in the blood to enable the bidirectional transference of adipose fat and blood glucose from the liver, and are a major component of human skin oils (Wikipedia). De novo biosynthesis of triglycerides is also known as the phosphatidic acid pathway, and it is mainly associated with the liver and adipose tissue. All membrane-localized enzymes are coloured dark green in the image. First, dihydroxyacetone phosphate (or glycerone phosphate) from glycolysis is used by the cytosolic enzyme glycerol-3-phosphate dehydrogenase [NAD(+)] to synthesize sn-glycerol 3-phosphate. Second, the mitochondrial outer membrane enzyme glycerol-3-phosphate acyltransferase esterifies an acyl-group to the sn-1 position of sn-glycerol 3-phosphate to form 1-acyl-sn-glycerol 3-phosphate (lysophosphatidic acid or LPA). The next three steps are localized to the endoplasmic reticulum membrane. The enzyme 1-acyl-sn-glycerol-3-phosphate acyltransferase converts LPA into phosphatidic acid (1,2-diacyl-sn-glycerol 3-phosphate) by esterifying an acyl-group to the sn-2 position of the glycerol backbone. Next, magnesium-dependent phosphatidate phosphatase catalyzes the conversion of phosphatidic acid into diacylglycerol. Last, the enzyme diacylglycerol O-acyltransferase synthesizes triacylglycerol from diacylglycerol and a fatty acyl-CoA.

## Steps
1. NADH + Dihydroxyacetone phosphate + Hydrogen Ion => NAD + Glycerol 3-phosphate; catalysed by Glycerol-3-phosphate dehydrogenase [NAD(+)], cytoplasmic (Gpd1)
2. Eicosanoyl-CoA + Glycerol 3-phosphate => Coenzyme A + LPA(20:0/0:0); catalysed by Glycerol-3-phosphate acyltransferase 1, mitochondrial (Gpam)
3. Transport: LPA(20:0/0:0) [Mitochondrial Outer Membrane] => LPA(20:0/0:0) [Endoplasmic Reticulum Membrane]
4. LPA(20:0/0:0) + Lauroyl-CoA => Coenzyme A + PA(20:0/12:0); catalysed by 1-acyl-sn-glycerol-3-phosphate acyltransferase beta (Agpat2)
5. Water + PA(20:0/12:0) => DG(20:0/12:0/0:0) + Phosphate; catalysed by Phosphatidate phosphatase LPIN1 (Lpin1)
6. Heptadecanoyl-CoA + DG(20:0/12:0/0:0) => TG(20:0/12:0/17:0) + Coenzyme A; catalysed by Diacylglycerol O-acyltransferase 1 (Dgat1)

## Linked pathways
Glycolysis via Dihydroxyacetone phosphate

## Proteins
Diacylglycerol O-acyltransferase 1 (Dgat1, Q9Z2A7); Glycerol-3-phosphate acyltransferase 1, mitochondrial (Gpam, Q61586); Phosphatidate phosphatase LPIN1 (Lpin1, Q91ZP3); 1-acyl-sn-glycerol-3-phosphate acyltransferase beta (Agpat2, Q8K3K7); Glycerol-3-phosphate dehydrogenase [NAD(+)], cytoplasmic (Gpd1, P13707)

## Metabolites
Coenzyme A; DG(20:0/12:0/0:0); Dihydroxyacetone phosphate; Eicosanoyl-CoA; Glycerol 3-phosphate; Heptadecanoyl-CoA; Hydrogen Ion; LPA(20:0/0:0); Lauroyl-CoA; NAD; NADH; PA(20:0/12:0); Phosphate; TG(20:0/12:0/17:0); Water